Cardiolipin Biosynthesis CL(8:0/14:0/15:0/23:0) (SMP0674181)

Organism: Rattus norvegicus
Category: Metabolite Pathway / Metabolic
Propagated by homology from SMP0230169

Description
Cardiolipin (CL) is an important component of the inner mitochondrial membrane where it constitutes about 20% of the total lipid composition. It is essential for the optimal function of numerous enzymes that are involved in mitochondrial energy metabolism (Wikipedia). Cardiolipin biosynthesis occurs mainly in the mitochondria, but there also exists an alternative synthesis route for CDP-diacylglycerol that takes place in the endoplasmic reticulum. This second route may supplement this pathway. All membrane-localized enzymes are coloured dark green in the image. First, dihydroxyacetone phosphate (or glycerone phosphate) from glycolysis is used by the cytosolic enzyme glycerol-3-phosphate dehydrogenase [NAD(+)] to synthesize sn-glycerol 3-phosphate. Second, the mitochondrial outer membrane enzyme glycerol-3-phosphate acyltransferase esterifies an acyl-group to the sn-1 position of sn-glycerol 3-phosphate to form 1-acyl-sn-glycerol 3-phosphate (lysophosphatidic acid or LPA). Third, the enzyme 1-acyl-sn-glycerol-3-phosphate acyltransferase converts LPA into phosphatidic acid (PA or 1,2-diacyl-sn-glycerol 3-phosphate) by esterifying an acyl-group to the sn-2 position of the glycerol backbone. PA is then transferred to the inner mitochondrial membrane to continue cardiolipin synthesis. Fourth, magnesium-dependent phosphatidate cytidylyltransferase catalyzes the conversion of PA into CDP-diacylglycerol. Fifth, CDP-diacylglycerol--glycerol-3-phosphate 3-phosphatidyltransferase synthesizes phosphatidylglycerophosphate (PGP). Sixth, phosphatidylglycerophosphatase and protein-tyrosine phosphatase dephosphorylates PGP to form phosphatidylglycerol (PG). Last, cardiolipin synthase catalyzes the synthesis of cardiolipin by transferring a phosphatidyl group from a second CDP-diacylglycerol to PG. It requires a divalent metal cation cofactor.

References
PMID 15057822, PMID 22673903, PMID 15489334, PMID 15632090